One subsystem of bin_011 (David-Lee86/min-com-choc), a genome-scale metabolic model of an organism or community that the file does not name: 5 reactions and 8 genes.

reaction | equation | compartment | EC | gene rule | PMID
beta-D-Glucose 6-phosphate ketol-isomerase | α-D-glucose 6-phosphate <-> β-D-fructofuranose 6-phosphate | cytosol | - | (bin_011_contig29_54774_56156_-) or (bin_011_contig13_49298_50650_+) | -
D-fructose-6-phosphate amidotransferase | β-D-fructofuranose 6-phosphate + L-glutamine <-> D-glucosamine 6-phosphate + L-glutamate | cytosol | - | (bin_011_contig31_18254_18907_-) or (bin_011_contig31_18958_20073_-) | -
D-Glucosamine 1-phosphate 1,6-phosphomutase | D-glucosamine 6-phosphate <-> α-D-glucosamine 1-phosphate | cytosol | - | (bin_011_contig31_20792_21643_-) or (bin_011_contig31_20287_20613_-) | -
Acetyl-CoA:D-glucosamine-1-phosphate N-acetyltransferase | acetyl-CoA + α-D-glucosamine 1-phosphate -> N-acetyl-α-D-glucosamine 1-phosphate + CoA + H+ | cytosol | - | (bin_011_contig32_34185_34571_-) or (bin_011_contig32_33172_34116_-) | -
UTP:N-acetyl-alpha-D-glucosamine-1-phosphate uridylyltransferase | UTP + N-acetyl-α-D-glucosamine 1-phosphate + H+ -> UDP-N-acetyl-α-D-glucosamine + diphosphate | cytosol | - | (bin_011_contig32_34185_34571_-) or (bin_011_contig32_33172_34116_-) | -

Subsystem: UDP-N-acetyl-D-glucosamine biosynthesis I